De Novo Triacylglycerol Biosynthesis TG(22:0/i-19:0/i-18:0) (SMP0036705, PW037607)

Organism: Homo sapiens
Category: Metabolic

Description:
A triglyceride (TG, triacylglycerol, TAG, or triacylglyceride) is an ester derived from glycerol and three fatty acids. Triglycerides are the main constituents of body fat in humans and other animals, as well as vegetable fat. They are also present in the blood to enable the bidirectional transference of adipose fat and blood glucose from the liver, and are a major component of human skin oils. (Wikipedia) De novo biosynthesis of triglycerides is also known as the phosphatidic acid pathway, and it is mainly associated with the liver and adipose tissue. All membrane-localized enzymes are coloured dark green in the image. First, dihydroxyacetone phosphate (or glycerone phosphate) from glycolysis is used by the cytosolic enzyme glycerol-3-phosphate dehydrogenase [NAD(+)] to synthesize sn-glycerol 3-phosphate. Second, the mitochondrial outer membrane enzyme glycerol-3-phosphate acyltransferase esterifies an acyl-group to the sn-1 position of sn-glycerol 3-phosphate to form 1-acyl-sn-glycerol 3-phosphate (lysophosphatidic acid or LPA). The next three steps are localized to the endoplasmic reticulum membrane. The enzyme 1-acyl-sn-glycerol-3-phosphate acyltransferase converts LPA into phosphatidic acid (1,2-diacyl-sn-glycerol 3-phosphate) by esterifying an acyl-group to the sn-2 position of the glycerol backbone. Next, magnesium-dependent phosphatidate phosphatase catalyzes the conversion of phosphatidic acid into diacylglycerol. Last, the enzyme diacylglycerol O-acyltransferase synthesizes triacylglycerol from diacylglycerol and a fatty acyl-CoA.

Proteins:
Glycerol-3-phosphate acyltransferase 1, mitochondrial (GPAM, Q9HCL2); Glycerol-3-phosphate dehydrogenase [NAD(+)], cytoplasmic (GPD1, P21695); 1-acyl-sn-glycerol-3-phosphate acyltransferase alpha (AGPAT1, Q99943); Diacylglycerol O-acyltransferase 1 (DGAT1, O75907); Phosphatidate phosphatase LPIN1 (LPIN1, Q14693)

Metabolites:
Coenzyme A; DG(22:0/i-19:0/0:0); Dihydroxyacetone phosphate; Docosanoyl-CoA; Glycerol 3-phosphate; Hydrogen Ion; Isononadecanoyl-CoA; Isooctadecanoyl-CoA; LPA(22:0/0:0); NAD; NADH; PA(22:0/i-19:0); Phosphate; TG(22:0/i-19:0/i-18:0); Water

Reactions and transport:
1. NADH + Dihydroxyacetone phosphate + Hydrogen Ion => NAD + Glycerol 3-phosphate; catalysed by Glycerol-3-phosphate dehydrogenase [NAD(+)], cytoplasmic (GPD1)
2. Docosanoyl-CoA + Glycerol 3-phosphate => Coenzyme A + LPA(22:0/0:0); catalysed by Glycerol-3-phosphate acyltransferase 1, mitochondrial (GPAM)
3. Isononadecanoyl-CoA + LPA(22:0/0:0) => Coenzyme A + PA(22:0/i-19:0); catalysed by 1-acyl-sn-glycerol-3-phosphate acyltransferase alpha (AGPAT1)
4. Water + PA(22:0/i-19:0) => DG(22:0/i-19:0/0:0) + Phosphate; catalysed by Phosphatidate phosphatase LPIN1 (LPIN1)
5. Isooctadecanoyl-CoA + DG(22:0/i-19:0/0:0) => Coenzyme A + TG(22:0/i-19:0/i-18:0); catalysed by Diacylglycerol O-acyltransferase 1 (DGAT1)

Linked pathways:
Glycolysis via Dihydroxyacetone phosphate

References:
PMID 18238778, PMID 21873652, PMID 16214399, PMID 8944226, PMID 24549054, PMID 7772607, PMID 14702039, PMID 17974005